AGORA2 Actinobacillus pleuropneumoniae L20: Alanine and aspartate metabolism
Organism: Actinobacillus pleuropneumoniae L20
8 reactions and 10 genes.

1. Alanine Racemase, EC 5.1.1.1
   L-alanine <-> D-alanine  (cytosol)
   Genes: 416269.6.258.peg

2. D-alanine--D-alanine ligase (EC 6.3.2.4)
   2 D-alanine + ATP -> ADP + D-Alanyl-D-alanine + H+ + phosphate  (cytosol)

3. Argininosuccinate Lyase, EC 4.3.2.1
   N(omega)-(L-Arginino)succinate <-> L-arginine + Fumarate  (cytosol)
   Genes: 416269.6.1231_26.peg or 416269.6.862_25.peg

4. Argininosuccinate Synthase, EC 6.3.4.5
   L-aspartate + ATP + L-citrulline -> AMP + N(omega)-(L-Arginino)succinate + H+ + Diphosphate  (cytosol)
   Genes: 416269.6.435_23.peg

5. asparagine synthetase, EC 6.3.1.1
   L-aspartate + ATP + Ammonium -> AMP + L-asparagine + H+ + Diphosphate  (cytosol)
   Genes: 416269.6.1913.peg

6. L-Asparagine Amidohydrolase / Cyanoamino Acid Metabolism / Nitrogen Metabolism Ec:3.5.1.1 Ec:3.5.1.38
   L-asparagine + H2O -> L-aspartate + Ammonium  (cytosol)
   Genes: 416269.6.139_15.peg or 416269.6.691_15.peg

7. L-aspartase, EC 4.3.1.1
   L-aspartate -> Fumarate + Ammonium  (cytosol)
   Genes: 416269.5.peg.239 or 416269.5.peg.680

8. Aspartate Transaminase, EC 2.6.1.1
   2-Oxoglutarate + L-aspartate <-> L-glutamate + Oxaloacetate  (cytosol)
   Genes: 416269.6.693.peg